Pyrimidine metabolism in Streptococcus mitis B6
Subsystem of EMBL GEMs Streptococcus mitis B6, a genome-scale metabolic model of Streptococcus mitis B6. It holds 4 reactions and 4 genes.
The model file names no subsystems; reactions are grouped by the subsystem or pathway that their identifiers have in BiGG, VMH, KEGG or MetaCyc, so a group may be only a fragment of its pathway.

1. DCMP deaminase, EC 3.5.4.12
   DCMP + H+ + H2O <=> DUMP + Ammonium  (cytosol)
   Genes: YP_003446522.1

2. Pyrimidine-nucleoside phosphorylase (cytosine), EC 2.4.2.2
   Cytosine + Alpha-D-Ribose 1-phosphate => Cytidine + Phosphate  (cytosol)
   Genes: YP_003446004.1

3. ITP:cytidine 5'-phosphotransferase, EC 2.7.1.48
   Cytidine + ITP => CMP + H+ + IDP  (cytosol)
   Genes: YP_003446125.1 or YP_003447004.1

4. Uridine kinase (ITP:Uridine), EC 2.7.1.48
   ITP + Uridine => H+ + IDP + UMP  (cytosol)
   Genes: YP_003446125.1 or YP_003447004.1